One subsystem of 2862_or_mb1_mdr_rdr_dp_mb2_lib_bz_fix (JorgeAEP/JorgeEspejel_MasterThesis), a genome-scale metabolic model of an organism or community that the file does not name: 119 reactions and 7 genes.
The model file names no subsystems; reactions are grouped by the subsystem or pathway that their identifiers have in BiGG, VMH, KEGG or MetaCyc, so a group may be only a fragment of its pathway.

- 2',3'-Cyclic AMP [extracellular space] <=> 2',3'-Cyclic AMP [periplasm]. 23cAMP transport via diffusion (extracellular to periplasm), no gene assigned. MetaNetX MNXR94718.
- 2',3'-Cyclic CMP [extracellular space] <=> 2',3'-Cyclic CMP [periplasm]. 23cCMP transport via diffusion (extracellular to periplasm), no gene assigned. MetaNetX MNXR94720.
- 2',3'-Cyclic GMP [extracellular space] <=> 2',3'-Cyclic GMP [periplasm]. 23cGMP transport via diffusion (extracellular to periplasm), no gene assigned. MetaNetX MNXR94721.
- 2',3'-Cyclic UMP [extracellular space] <=> 2',3'-Cyclic UMP [periplasm]. 23cUMP transport via diffusion (extracellular to periplasm), no gene assigned. MetaNetX MNXR94726.
- N-Acetyl-D-glucosamine [extracellular space] <=> N-Acetyl-D-glucosamine [periplasm]. N-Acetyl-D-glucosamine transport via diffusion (extracellular to periplasm), no gene assigned. MetaNetX MNXR95252.
- Cis-Aconitate [extracellular space] <=> Cis-Aconitate [periplasm]. Cisaconitat transport via diffusion extracellular to periplasm, no gene assigned. MetaNetX MNXR95381.
- Acetate [extracellular space] <=> Acetate [periplasm]. Acetate transport via diffusion (extracellular to periplasm), encoded by KJDHPH_02276 or KJDHPH_04142. Rhea 27814, 27815; MetaNetX MNXR95431.
- 2-Aminoethylphosphonate [extracellular space] <=> 2-Aminoethylphosphonate [periplasm]. AEP transport via diffusion extracellular to periplasm, no gene assigned. MetaNetX MNXR95499.
- Agmatine [extracellular space] <=> Agmatine [periplasm]. Agmatine transport via diffusion (extracellular to periplasm), no gene assigned. MetaNetX MNXR95556.
- 2-Oxoglutarate [extracellular space] <=> 2-Oxoglutarate [periplasm]. Alpha-ketoglutarate transport via diffusion (extracellular to periplasm), no gene assigned. MetaNetX MNXR95663.
- L-Alanine [extracellular space] <=> L-Alanine [periplasm]. L-alanine transport via diffusion (extracellular to periplasm), no gene assigned. MetaNetX MNXR95706.
- AMP [extracellular space] <=> AMP [periplasm]. AMP transport via diffusion (extracellular to periplasm), no gene assigned. MetaNetX MNXR95830.
- L-Arginine [extracellular space] <=> L-Arginine [periplasm]. L-arginine transport via diffusion (extracellular to periplasm), no gene assigned. Rhea 32143, 32144; MetaNetX MNXR95951.
- L-Asparagine [extracellular space] <=> L-Asparagine [periplasm]. L-asparagine transport via diffusion (extracellular to periplasm), no gene assigned. MetaNetX MNXR96069.
- Arsenite [extracellular space] <=> Arsenite [periplasm]. Arsenite transport via diffusion (extracellular to periplasm), no gene assigned. MetaNetX MNXR96073.
- Butanesulfonate [extracellular space] <=> Butanesulfonate [periplasm]. Butanesulfonate transport via diffusion (extracellular to periplasm), encoded by KJDHPH_02276 or KJDHPH_04142. MetaNetX MNXR96351.
- Butyrate (n-C4:0) [extracellular space] <=> Butyrate (n-C4:0) [periplasm]. Butyrate transport via diffusion (extracellular to periplasm), encoded by KJDHPH_02276 or KJDHPH_04142. MetaNetX MNXR96352.
- Calcium [extracellular space] <=> Calcium [periplasm]. Calcium (Ca+2) transport via diffusion (extracellular to periplasm) (EC 3.6.3.8), encoded by KJDHPH_02276 or KJDHPH_04142. Rhea 29671, 29672; MetaNetX MNXR96436.
- Cadmium [extracellular space] <=> Cadmium [periplasm]. Cadmium (Cd+2) transport via diffusion (extracellular to periplasm), encoded by KJDHPH_02276 or KJDHPH_04142. Rhea 28707, 28708; MetaNetX MNXR96499.
- Citrate [extracellular space] <=> Citrate [periplasm]. Citrate transport via diffusion (extracellular to periplasm), no gene assigned. Rhea 33183, 33184; MetaNetX MNXR96756.
- Chloride [extracellular space] <=> Chloride [periplasm]. Chloride (Cl-1) transport via diffusion (extracellular to periplasm), encoded by KJDHPH_02276 or KJDHPH_04142. Rhea 29823, 29824; MetaNetX MNXR96797.
- CMP [extracellular space] <=> CMP [periplasm]. CMP transport via diffusion (extracellular to periplasm), no gene assigned. MetaNetX MNXR96806.
- Chloramphenicol [extracellular space] <=> Chloramphenicol [periplasm]. Chloramphenicol transport via diffusion (extracellular to periplasm), no gene assigned. Rhea 35287, 35288; MetaNetX MNXR96808.
- CO2 [extracellular space] <=> CO2 [periplasm]. CO2 transport via diffusion (extracellular to periplasm), encoded by KJDHPH_02276 or KJDHPH_04142 (can also be spontaneous). MetaNetX MNXR96810.
- Co2+ [extracellular space] <=> Co2+ [periplasm]. Cobalt (Co+2) transport via diffusion (extracellular to periplasm), encoded by KJDHPH_02276 or KJDHPH_04142. Rhea 28578, 28579; MetaNetX MNXR96821.
- Copper [extracellular space] <=> Copper [periplasm]. Copper (Cu+2) transport via diffusion (extracellular to periplasm), encoded by KJDHPH_02276 or KJDHPH_04142. Rhea 28703, 28704; MetaNetX MNXR96951.
- Cytidine [extracellular space] <=> Cytidine [periplasm]. Cytidine transport via diffusion (extracellular to periplasm), no gene assigned. MetaNetX MNXR97043.
- DAMP [extracellular space] <=> DAMP [periplasm]. DAMP transport via diffusion (extracellular to periplasm), no gene assigned. MetaNetX MNXR97136.
- Decanoate (n-C10:0) [extracellular space] <=> Decanoate (n-C10:0) [periplasm]. Decanoate transport via diffusion (extracellular to periplasm), no gene assigned. MetaNetX MNXR97181.
- DCMP [extracellular space] <=> DCMP [periplasm]. DCMP transport via diffusion (extracellular to periplasm), no gene assigned. MetaNetX MNXR97186.
- DGMP [extracellular space] <=> DGMP [periplasm]. DGMP transport via diffusion (extracellular to periplasm), no gene assigned. MetaNetX MNXR97322.
- Deoxyguanosine [extracellular space] <=> Deoxyguanosine [periplasm]. Deoxyguanosine transport via diffusion (extracellular to periplasm), no gene assigned. MetaNetX MNXR97324.
- DIMP C10H12N4O7P [extracellular space] <=> DIMP C10H12N4O7P [periplasm]. DIMP transport via diffusion (extracellular to periplasm), no gene assigned. MetaNetX MNXR97463.
- Deoxyinosine [extracellular space] <=> Deoxyinosine [periplasm]. Deoxyinosine transport via diffusion (extracellular to periplasm), no gene assigned. MetaNetX MNXR97466.
- Doxorubicin [extracellular space] <=> Doxorubicin [periplasm]. Doxorubicin transport via diffusion (extracellular to periplasm), no gene assigned. Rhea 35079, 35080; MetaNetX MNXR97760.
- DTMP [extracellular space] <=> DTMP [periplasm]. DTMP transport via diffusion (extracellular to periplasm), no gene assigned. MetaNetX MNXR97806.
- DUMP [extracellular space] <=> DUMP [periplasm]. DUMP transport via diffusion (extracellular to periplasm), no gene assigned. MetaNetX MNXR97813.
- Ethanesulfonate [extracellular space] <=> Ethanesulfonate [periplasm]. Ethanesulfonate transport via diffusion (extracellular to periplasm), encoded by KJDHPH_02276 or KJDHPH_04142. MetaNetX MNXR97978.
- Ethanol [extracellular space] <=> Ethanol [periplasm]. Ethanol transport via diffusion (extracellular to periplasm), encoded by KJDHPH_02276 or KJDHPH_04142. Rhea 35267, 35268; MetaNetX MNXR97980.
- Fe2+ [extracellular space] <=> Fe2+ [periplasm]. Iron (II) transport via diffusion (extracellular to periplasm), encoded by KJDHPH_01523 or KJDHPH_02276 or KJDHPH_04142. Rhea 28486, 28487; MetaNetX MNXR99505.
- Iron (Fe3+) [extracellular space] <=> Iron (Fe3+) [periplasm]. Iron (III) transport via diffusion (extracellular to periplasm), encoded by KJDHPH_02276 or KJDHPH_04142. Rhea 34971, 34972; MetaNetX MNXR99522.
- Formamide [extracellular space] <=> Formamide [periplasm]. Formamide transport via diffusion extracellular to periplasm, no gene assigned. MetaNetX MNXR99611.
- Formate [extracellular space] <=> Formate [periplasm]. Formate transport via diffusion (extracellular to periplasm), encoded by KJDHPH_02276 or KJDHPH_04142. Rhea 29679, 29680; MetaNetX MNXR99620.
- Fumarate [extracellular space] <=> Fumarate [periplasm]. Fumarate transport via diffusion (extracellular to periplasm), no gene assigned. MetaNetX MNXR99715.
- Fusidic acid [extracellular space] <=> Fusidic acid [periplasm]. Fusidic acid transport via diffusion (extracellular to periplasm), no gene assigned. Rhea 35103, 35104; MetaNetX MNXR99717.
- Sn-Glycero-3-phosphocholine [extracellular space] <=> Sn-Glycero-3-phosphocholine [periplasm]. Glycero-3-phosphocholine transport via diffusion (extracellular to periplasm), no gene assigned. Rhea 32911, 32912; MetaNetX MNXR99874.
- Sn-Glycero-3-phospho-1-inositol [extracellular space] <=> Sn-Glycero-3-phospho-1-inositol [periplasm]. Glycero-3-phospho-1-inositol transport via diffusion (extracellular to periplasm), no gene assigned. Rhea 32915, 32916; MetaNetX MNXR99888.
- Glycerophosphoserine [extracellular space] <=> Glycerophosphoserine [periplasm]. Glycerophosphserine transport via diffusion (extracellular to periplasm), no gene assigned. MetaNetX MNXR99893.
- D-Galactarate [extracellular space] <=> D-Galactarate [periplasm]. D-galactarte transport via diffusion (extracellular to periplasm), no gene assigned. Rhea 28478, 28479; MetaNetX MNXR99963.
- D-Galacturonate [extracellular space] <=> D-Galacturonate [periplasm]. D-galacturonate transport via diffusion (extracellular to periplasm), encoded by KJDHPH_02276 or KJDHPH_04142. MetaNetX MNXR100021.
- D-Galactose [extracellular space] <=> D-Galactose [periplasm]. D-galactose transport via diffusion (extracellular to periplasm), no gene assigned. Rhea 34915, 34916; MetaNetX MNXR100025.
- D-Glucarate [extracellular space] <=> D-Glucarate [periplasm]. D-glucarate transport via diffusion (extracellular to periplasm), no gene assigned. Rhea 28474, 28475; MetaNetX MNXR100222.
- D-Glucuronate [extracellular space] <=> D-Glucuronate [periplasm]. D-glucuronat transport via diffusion (extracellular to periplasm), encoded by KJDHPH_02276 or KJDHPH_04142. MetaNetX MNXR100235.
- D-Glucose [extracellular space] <=> D-Glucose [periplasm]. Glucose transport via diffusion (extracellular to periplasm), no gene assigned. MetaNetX MNXR100188.
- L-Glutamine [extracellular space] <=> L-Glutamine [periplasm]. L-glutamine transport via diffusion (extracellular to periplasm), no gene assigned. MetaNetX MNXR100259.
- Glycine betaine [extracellular space] <=> Glycine betaine [periplasm]. Glycine betaine transport via diffusion (extracellular to periplasm), no gene assigned. Rhea 28943, 28944; MetaNetX MNXR100317.
- Glycerol 2-phosphate [extracellular space] <=> Glycerol 2-phosphate [periplasm]. Glycerol-2-phosphate transport via diffusion (extracellular to periplasm), no gene assigned. MetaNetX MNXR100319.
- (R)-Glycerate [extracellular space] <=> (R)-Glycerate [periplasm]. D-glycerate transport via diffusion (extracellular to periplasm), no gene assigned. MetaNetX MNXR100323.
- Glycerol [extracellular space] <=> Glycerol [periplasm]. Glycerol transport via diffusion (extracellular to periplasm), encoded by KJDHPH_02276 or KJDHPH_04142. Rhea 29675, 29676; MetaNetX MNXR100343.
- GMP [extracellular space] <=> GMP [periplasm]. GMP transport via diffusion (extracellular to periplasm), no gene assigned. MetaNetX MNXR100386.
- Guanosine [extracellular space] <=> Guanosine [periplasm]. Guanosine transport via diffusion (extracellular to periplasm), no gene assigned. MetaNetX MNXR100433.
- Hydrogen peroxide [extracellular space] <=> Hydrogen peroxide [periplasm]. Hydrogen peroxide transport via diffusion (external), spontaneous (no gene). MetaNetX MNXR98640.
- H2O [extracellular space] <=> H2O [periplasm]. H2O transport via diffusion (extracellular to periplasm), encoded by KJDHPH_02276 or KJDHPH_03669 or KJDHPH_03737 or KJDHPH_04142 or KJDHPH_04301 (can also be spontaneous). Rhea 29667, 29668; MetaNetX MNXR98641.
- Hydrogen [extracellular space] <=> Hydrogen [periplasm]. Hydrogen transport via diffusion (extracellular to periplasm), encoded by KJDHPH_02276 or KJDHPH_04142. MetaNetX MNXR100495.
- L-Histidine [extracellular space] <=> L-Histidine [periplasm]. L-histidine transport via diffusion (extracellular to periplasm), no gene assigned. MetaNetX MNXR100649.
- Hexanoate (n-C6:0) [extracellular space] <=> Hexanoate (n-C6:0) [periplasm]. Hexanoate transport via diffusion (extracellular to periplasm), no gene assigned. MetaNetX MNXR100750.
- Hypoxanthine [extracellular space] <=> Hypoxanthine [periplasm]. Hypoxanthine transport via diffusion (extracellular to periplasm), encoded by KJDHPH_02276 or KJDHPH_04142. MetaNetX MNXR100749.
- H+ [extracellular space] <=> H+ [periplasm]. Proton transport via diffusion (extracellular to periplasm), encoded by KJDHPH_02276 or KJDHPH_04142. Rhea 34979, 34980; MetaNetX MNXR100765.
- Isocitrate [extracellular space] <=> Isocitrate [periplasm]. Citrate transport via diffusion extracellular to periplasm, no gene assigned. MetaNetX MNXR100788.
- L-Isoleucine [extracellular space] <=> L-Isoleucine [periplasm]. L-isoleucine transport via diffusion (extracellular to periplasm), encoded by KJDHPH_02276 or KJDHPH_04142. MetaNetX MNXR100824.
- IMP [extracellular space] <=> IMP [periplasm]. IMP transport via diffusion (extracellular to periplasm), no gene assigned. MetaNetX MNXR100831.
- Indole [extracellular space] <=> Indole [periplasm]. Indole transport via diffusion (extracellular to periplasm), no gene assigned. MetaNetX MNXR100836.
- Isethionic acid [extracellular space] <=> Isethionic acid [periplasm]. Isethionate transport via diffusion (extracellular to periplasm), encoded by KJDHPH_02276 or KJDHPH_04142. MetaNetX MNXR100881.
- Potassium [extracellular space] <=> Potassium [periplasm]. Potassium transport via diffusion (extracellular to periplasm), encoded by KJDHPH_02276 or KJDHPH_04142. Rhea 29463, 29464; MetaNetX MNXR100950.
- L-alanine-L-glutamate [extracellular space] <=> L-alanine-L-glutamate [periplasm]. L-alanyl-L-glutamate transport via diffusion (extracellular to periplasm), no gene assigned. Rhea 35135, 35136; MetaNetX MNXR101005.
- Lactose [extracellular space] <=> Lactose [periplasm]. Lactose transport via diffusion (extracellular to periplasm), no gene assigned. MetaNetX MNXR101027.
- L-Leucine [extracellular space] <=> L-Leucine [periplasm]. L-leucine transport via diffusion (extracellular to periplasm), encoded by KJDHPH_02276 or KJDHPH_04142. MetaNetX MNXR101057.
- L-Lysine [extracellular space] <=> L-Lysine [periplasm]. L-lysine transport via diffusion (extracellular to periplasm), encoded by KJDHPH_02276 or KJDHPH_04142. MetaNetX MNXR101269.
- D-Malate [extracellular space] <=> D-Malate [periplasm]. D-Malate transport via diffusion (extracellular to periplasm), no gene assigned. MetaNetX MNXR101341.
- L-Malate [extracellular space] <=> L-Malate [periplasm]. Malate transport via diffusion (extracellular to periplasm), no gene assigned. MetaNetX MNXR101367.
- Melibiose [extracellular space] <=> Melibiose [periplasm]. Melibiose transport via diffusion (extracellular to periplasm), no gene assigned. MetaNetX MNXR138589.
- Methanol [extracellular space] <=> Methanol [periplasm]. Methanol transport via diffusion (extracellular to periplasm), encoded by KJDHPH_02276 or KJDHPH_04142 (can also be spontaneous). Rhea 34871, 34872; MetaNetX MNXR101464.
- D-Methionine [extracellular space] <=> D-Methionine [periplasm]. D-methionine transport via diffusion (extracellular to periplasm), no gene assigned. Rhea 34911, 34912; MetaNetX MNXR101473.
- L-Methionine [extracellular space] <=> L-Methionine [periplasm]. L-methionine transport via diffusion (extracellular to periplasm), no gene assigned. MetaNetX MNXR101493.
- Magnesium [extracellular space] <=> Magnesium [periplasm]. Magnesium (Mg+2) transport via diffusion (extracellular to periplasm), encoded by KJDHPH_00037 or KJDHPH_02276 or KJDHPH_04142. Rhea 29827, 29828; MetaNetX MNXR101507.
- Manganese [extracellular space] <=> Manganese [periplasm]. Manganese (Mn+2) transport via diffusion (extracellular to periplasm), encoded by KJDHPH_02276 or KJDHPH_04142. Rhea 28699, 28700; MetaNetX MNXR101670.
- Molybdate [extracellular space] <=> Molybdate [periplasm]. Molybdate transport via diffusion (extracellular to periplasm), encoded by KJDHPH_02276 or KJDHPH_04142. Rhea 34907, 34908; MetaNetX MNXR101690.
- Methanesulfonate [extracellular space] <=> Methanesulfonate [periplasm]. Methanesulfonate transport via diffusion (extracellular to periplasm), encoded by KJDHPH_02276 or KJDHPH_04142. MetaNetX MNXR101742.
- Sodium [extracellular space] <=> Sodium [periplasm]. Sodium transport via diffusion (extracellular to periplasm), encoded by KJDHPH_02276 or KJDHPH_04142. Rhea 34963, 34964; MetaNetX MNXR101804.
- Ammonium [extracellular space] <=> Ammonium [periplasm]. Ammonia transport via diffusion (extracellular to periplasm), encoded by KJDHPH_02276 or KJDHPH_04142 (can also be spontaneous). Rhea 28747, 28748; MetaNetX MNXR101950.
- Nickel [extracellular space] <=> Nickel [periplasm]. Nickel transport via diffusion (extracellular to periplasm), encoded by KJDHPH_02276 or KJDHPH_04142. Rhea 29831, 29832; MetaNetX MNXR101958.
- Nitrite [extracellular space] <=> Nitrite [periplasm]. Nitrite transport via diffusion (extracellular to periplasm), encoded by KJDHPH_02276 or KJDHPH_04142. Rhea 28983, 28984; MetaNetX MNXR101912.
- Nitrate [extracellular space] <=> Nitrate [periplasm]. Nitrate transport via diffusion (extracellular to periplasm), encoded by KJDHPH_02276 or KJDHPH_04142. Rhea 34923, 34924; MetaNetX MNXR101992.
- O2 [extracellular space] <=> O2 [periplasm]. Oxygen transport via diffusion (extracellular to periplasm), spontaneous (no gene). MetaNetX MNXR102090.
- Oxaloacetate [extracellular space] <=> Oxaloacetate [periplasm]. Oxaloacetate transport via diffusion extracellular to periplasm (EC 5.3.2.2), no gene assigned. MetaNetX MNXR102100.
- Octanoate (n-C8:0) [extracellular space] <=> Octanoate (n-C8:0) [periplasm]. Octanoate transport via diffusion (extracellular to periplasm), no gene assigned. Rhea 29759, 29760; MetaNetX MNXR99126.
- Orotate [extracellular space] <=> Orotate [periplasm]. Orotate transport via diffusion (extracellular to periplasm), no gene assigned. MetaNetX MNXR102230.
- Phenylacetaldehyde [extracellular space] <=> Phenylacetaldehyde [periplasm]. Phenethylacetaldehyde transport via diffusion (extracellular to periplasm), no gene assigned. MetaNetX MNXR102312.
- Phosphate [extracellular space] <=> Phosphate [periplasm]. Phosphate transport via diffusion (extracellular to periplasm), encoded by KJDHPH_02276 or KJDHPH_04142. Rhea 32823, 32824; MetaNetX MNXR102871.
- Propionate (n-C3:0) [extracellular space] <=> Propionate (n-C3:0) [periplasm]. Propionate transport via diffusion, encoded by KJDHPH_02276 or KJDHPH_04142. MetaNetX MNXR103094.
- L-Prolinylglycine [extracellular space] <=> L-Prolinylglycine [periplasm]. L-Prolinylglycine transport via diffusion (extracellular to periplasm), no gene assigned. MetaNetX MNXR103191.
- L-Proline [extracellular space] <=> L-Proline [periplasm]. L-proline transport via diffusion (extracellular to periplasm), no gene assigned. MetaNetX MNXR103213.
- Pyruvate [extracellular space] <=> Pyruvate [periplasm]. Pyruvate transport via diffusion (extracellular to periplasm), encoded by KJDHPH_02276 or KJDHPH_04142. MetaNetX MNXR103384.
- D-Ribose [extracellular space] <=> D-Ribose [periplasm]. Ribose transport via diffusion (extracellular to periplasm), no gene assigned. MetaNetX MNXR104036.
- Selenate [extracellular space] <=> Selenate [periplasm]. Selenate transport via diffusion (extracellular to periplasm), no gene assigned. Rhea 34887, 34888; MetaNetX MNXR104327.
- Sulfite [extracellular space] <=> Sulfite [periplasm]. Sulfite transport via diffusion (extracellular to periplasm), encoded by KJDHPH_02276 or KJDHPH_04142. MetaNetX MNXR104460.
- Sulfate [extracellular space] <=> Sulfate [periplasm]. Sulfate transport via diffusion (extracellular to periplasm), encoded by KJDHPH_02276 or KJDHPH_04142. Rhea 34983, 34984; MetaNetX MNXR104469.
- Spermidine [extracellular space] <=> Spermidine [periplasm]. Spermidine transport via diffusion (extracellular to periplasm), no gene assigned. Rhea 35039, 35040; MetaNetX MNXR104495.
- Sulfoacetate [extracellular space] <=> Sulfoacetate [periplasm]. Sulfoaceate transport via diffusion (extracellular to periplasm), encoded by KJDHPH_02276 or KJDHPH_04142. MetaNetX MNXR104646.
- Taurine [extracellular space] <=> Taurine [periplasm]. Taurine transport via diffusion (extracellular to periplasm), encoded by KJDHPH_02276 or KJDHPH_04142. MetaNetX MNXR104733.
- Thymidine [extracellular space] <=> Thymidine [periplasm]. Thymidine transport via diffusion (extracellular to periplasm), no gene assigned. MetaNetX MNXR104821.
- Thiosulfate [extracellular space] <=> Thiosulfate [periplasm]. Thiosulfate transport via diffusion (extracellular to periplasm), encoded by KJDHPH_02276 or KJDHPH_04142. Rhea 32807, 32808; MetaNetX MNXR104966.
- Tetracycline [extracellular space] <=> Tetracycline [periplasm]. Tetracycline transport via diffusion (extracellular to periplasm), no gene assigned. Rhea 35239, 35240; MetaNetX MNXR104976.
- UMP [extracellular space] <=> UMP [periplasm]. UMP transport via diffusion (extracellular to periplasm), no gene assigned. Rhea 27926, 27927; MetaNetX MNXR105127.
- Uracil [extracellular space] <=> Uracil [periplasm]. Uracil transport via diffusion (extracellular to periplasm), no gene assigned. Rhea 27318, 27319; MetaNetX MNXR105147.
- L-Valine [extracellular space] <=> L-Valine [periplasm]. L-valine transport via diffusion (extracellular to periplasm), encoded by KJDHPH_02276 or KJDHPH_04142. Rhea 29703, 29704; MetaNetX MNXR105190.
- Xanthosine 5'-phosphate [extracellular space] <=> Xanthosine 5'-phosphate [periplasm]. XMP transport via diffusion (extracellular to periplasm), no gene assigned. MetaNetX MNXR105231.
- Xanthosine [extracellular space] <=> Xanthosine [periplasm]. Xanthosine transport via diffusion (extracellular to periplasm), no gene assigned. MetaNetX MNXR105247.
- Zinc [extracellular space] <=> Zinc [periplasm]. Zinc (Zn+2) transport via diffusion (extracellular to periplasm), encoded by KJDHPH_02276 or KJDHPH_04142. Rhea 29351, 29352; MetaNetX MNXR105280.

Subsystem: Transport, Outer Membrane Porin